One subsystem of filtered-Reactions.tbl (DriesClose/Validation-PaRMMoSaHN), a genome-scale metabolic model of an organism or community that the file does not name: 20 reactions and 5 genes.

reaction | equation | compartment | EC | gene rule | PMID
Ethanol:NAD+ oxidoreductase | NAD + Ethanol <-> H+ + NADH + Acetaldehyde | cytosol | 1.1.1.1 | NOEMGP_11310 or NOEMGP_12045 | -
Glycerol:NAD+ oxidoreductase | NAD + Glycerol <-> H+ + NADH + D-Glyceraldehyde | cytosol | 1.1.1.1 | NOEMGP_11310 or NOEMGP_12045 | -
Retinol:NAD+ oxidoreductase | NAD + Retinol <-> H+ + NADH + Retinal | cytosol | 1.1.1.1 | NOEMGP_11310 or NOEMGP_12045 | -
Propane-1,3-diol:NAD+ 1-oxidoreductase | H+ + NADH + Propanal <-> NAD + Optal | cytosol | 1.1.1.1 | NOEMGP_07960 or NOEMGP_11310 or NOEMGP_12045 or NOEMGP_14250 | -
Phenylethylalcohol:NAD+ oxidoreductase | NAD + 2-phenylethanol <-> H+ + NADH + alpha-Tolualdehyde | cytosol | 1.1.1.1 | NOEMGP_11310 or NOEMGP_12045 | -
4-Hydroxyphenylethanol:NAD+ oxidoreductase | NAD + Tyrosol <-> H+ + NADH + 4-Hydroxyphenylacetaldehyde | cytosol | 1.1.1.1 | NOEMGP_11310 or NOEMGP_12045 | -
rxn03282 | NAD + 5beta-Cholestane-3alpha,7alpha,26-triol <-> H+ + NADH + 3alpha,7alpha-Dihydroxy-5beta-cholestan-26-al | cytosol | 1.1.1.1 | NOEMGP_11310 or NOEMGP_12045 | -
3,4-Dihydroxyphenylethyleneglycol:NAD+ oxidoreductase | NAD + 3,4-Dihydroxyphenylethyleneglycol <-> H+ + NADH + 3,4-Dihydroxymandelaldehyde | cytosol | 1.1.1.1 | NOEMGP_11310 or NOEMGP_12045 | -
3-Methylbutanol:NAD(P) oxidoreductase | NAD + Isoamyl alcohol <-> H+ + NADH + 3-Methylbutanal | cytosol | 1.1.1.1 | NOEMGP_11310 or NOEMGP_12045 | -
1-hydroxymethylnaphthalene:NAD+ oxidoreductase | NAD + 1-Naphthalenemethanol <-> H+ + NADH + 1-Naphthaldehyde | cytosol | 1.1.1.1 | NOEMGP_11310 or NOEMGP_12045 | -
(2-naphthyl)methanol:NAD+ oxidoreductase | NAD + (2-Naphthyl)methanol <-> H+ + NADH + 2-Naphthaldehyde | cytosol | 1.1.1.1 | NOEMGP_11310 or NOEMGP_12045 | -
Trichloroethanol:NAD+ oxidoreductase | H+ + NADH + Chloral hydrate -> H2O + NAD + Trichloroethanol | cytosol | 1.1.1.1 | NOEMGP_11310 or NOEMGP_12045 | -
alcophosphamide:NAD+ oxidoreductase | H+ + NADH + Aldophosphamide <-> NAD + Alcophosphamide | cytosol | 1.1.1.1 | NOEMGP_11310 or NOEMGP_12045 | -
2-phenyl-1,3-propanediol monocarbamate:NAD+ oxidoreductase | NAD + 2-Phenyl-1,3-propanediol monocarbamate <-> H+ + NADH + 3-Carbamoyl-2-phenylpropionaldehyde | cytosol | 1.1.1.1 | NOEMGP_11310 or NOEMGP_12045 | -
4-hydroxy-5-phenyltetrahydro-1,3-oxazin-2-one:NAD+ oxidoreductase | NAD + 4-Hydroxy-5-phenyltetrahydro-1,3-oxazin-2-one <-> H+ + NADH + 5-Phenyl-1,3-oxazinane-2,4-dione | cytosol | 1.1.1.1 | NOEMGP_11310 or NOEMGP_12045 | -
trans-3-Chloro-2-propene-1-ol:NAD+ oxidoreductase | NAD + trans-3-Chloro-2-propene-1-ol <-> H+ + NADH + 3-Chloroallyl aldehyde | cytosol | 1.1.1.1 | NOEMGP_11310 or NOEMGP_12045 | -
cis-3-Chloro-2-propene-1-ol:NAD+ oxidoreductase | NAD + cis-3-Chloro-2-propene-1-ol <-> H+ + NADH + cis-3-Chloroallyl aldehyde | cytosol | 1.1.1.1 | NOEMGP_11310 or NOEMGP_12045 | -
pyruvate ferredoxin oxidoreductase | CO2 + H+ + Acetyl-CoA + 2 Reducedferredoxin <-> Pyruvate + CoA + 2 Oxidizedferredoxin | cytosol | 1.2.7.1, 1.2.7.2 | NOEMGP_03035 | -
PDH2 | Pyruvate + 2 H+ + CoA + FMN -> CO2 + Acetyl-CoA + FMNH2 | cytosol | 1.2.7.1, 1.2.7.2 | NOEMGP_03035 | -
2-oxobutanoate:ferredoxin 2-oxidoreductase (CoA-propionylating) | CoA + 2-Oxobutyrate + 2 Oxidizedferredoxin -> CO2 + H+ + Propionyl-CoA + 2 Reducedferredoxin | cytosol | 1.2.7.1, 1.2.7.2 | NOEMGP_03035 | -

Subsystem: pyruvate fermentation to ethanol III